Sulfur relay system - Sphingomonas sp. AAP5
KEGG pathway saap04122
Organism: Sphingomonas sp. AAP5 (Prokaryotes > Bacteria > Alphaproteobacteria > Sphingomonas)
Genes are placed on KEGG's reference pathway by orthology. The organism may not use every step.
Class: Genetic Information Processing > Folding, sorting and degradation

[Interactions and regulation (reference wiring, genes placed by orthology)]
* E2E30_01940 [iscS]/E2E30_01945 [iscS] activates sseA.
* moaD binds moeB.
* moaD activates E2E30_08280 [MOCS2B].
* E2E30_01940 [iscS]/E2E30_01945 [iscS] activates moeB.

[Genes]
* E2E30_01940: aminotransferase class V-fold PLP-dependent enzyme [K04487; EC 2.8.1.7]
* E2E30_01945: cysteine desulfurase [K04487; EC 2.8.1.7]
* sseA (E2E30_01565): (GenBank) 3-mercaptopyruvate sulfurtransferase [K01011; EC 2.8.1.1, 2.8.1.2]
* mnmA (E2E30_03570): (GenBank) tRNA 2-thiouridine(34) synthase MnmA [K00566; EC 2.8.1.13]
* E2E30_08280: molybdenum cofactor biosynthesis protein MoaE [K03635; EC 2.8.1.12]
* moaA (E2E30_08255): (GenBank) GTP 3',8-cyclase MoaA [K03639; EC 4.1.99.22]
* moaD (E2E30_08285): (GenBank) molybdopterin converting factor subunit 1 [K03636]
* moeB (E2E30_18570): (GenBank) molybdopterin-synthase adenylyltransferase MoeB [K21029; EC 2.7.7.80]
* moaC (E2E30_08335): (GenBank) cyclic pyranopterin monophosphate synthase MoaC [K03637; EC 4.6.1.17]
* moaB (E2E30_05825): (GenBank) molybdenum cofactor biosynthesis protein B [K03638; EC 2.7.7.75]
